Sterol Biosynthesis in an organism or community that the file does not name
Subsystem of SRR9274917.asm1 (Gibbons-Lab/2021_microbiome_course_data), a genome-scale metabolic model of an organism or community that the file does not name. It holds 4 reactions and 1 gene.
The model file names no subsystems; reactions are grouped by the subsystem or pathway that their identifiers have in BiGG, VMH, KEGG or MetaCyc, so a group may be only a fragment of its pathway.

reaction | equation | compartment | EC | gene rule | PMID
HMGCOAR: Hydroxymethylglutaryl CoA reductase | CoA + R Mevalonate + 2 NADP+ ⇌ 2 H+ + Hydroxymethylglutaryl CoA + 2 NADPH | cytosol | 1.1.1.34 | - | -
MEVK1: Mevalonate kinase  atp | ATP + R Mevalonate → R 5 Phosphomevalonate + ADP + H+ | cytosol | 2.7.1.36 | k141_115_64 | -
PMEVK: Phosphomevalonate kinase | R 5 Phosphomevalonate + ATP → R 5 Diphosphomevalonate + ADP | cytosol | 2.7.4.2 | - | -
DPMVD: Diphosphomevalonate decarboxylase | R 5 Diphosphomevalonate + ATP → ADP + CO2 + Isopentenyl diphosphate + Phosphate | cytosol | 4.1.1.33 | - | -